L-isoleucine biosynthesis I (from threonine) in an organism or community that the file does not name
Subsystem of ecoli_k12 (kshitijtandon/fisabio-gapseq-workshop), a genome-scale metabolic model of an organism or community that the file does not name. It holds 23 reactions and 15 genes.

1. L-serine ammonia-lyase, EC 4.3.1.19, 4.2.1.16
   L-Serine => Pyruvate + NH3  (cytosol)
   Genes: NP_417587.1 or YP_026204.1 or NP_418220.1

2. pyruvate:pyruvate acetaldehydetransferase (decarboxylating), EC 2.2.1.6, 4.1.3.18
   H+ + 2 Pyruvate => CO2 + ALCTT  (cytosol)
   Genes: NP_414620.1 and (NP_415040.1 or NP_415392.1 or NP_418127.1 or YP_025294.2)

3. 2-Acetolactate pyruvate-lyase (carboxylating), EC 2.2.1.6, 4.1.3.18
   ALCTT + TPP <=> Pyruvate + 2-Hydroxyethyl-ThPP  (cytosol)
   Genes: NP_414620.1 and (NP_415040.1 or NP_415392.1 or NP_418127.1 or YP_025294.2)

4. pyruvate:thiamin diphosphate acetaldehydetransferase (decarboxylating), EC 1.2.4.1
   H+ + Pyruvate + TPP => CO2 + 2-Hydroxyethyl-ThPP  (cytosol)
   Genes: NP_414620.1 and NP_414656.1 and (NP_415040.1 or NP_415392.1 or NP_418127.1 or YP_025294.2)

5. (S)-2-Aceto-2-hydroxybutanoate pyruvate-lyase (carboxylating), EC 2.2.1.6, 4.1.3.18
   2-Hydroxyethyl-ThPP + 2-Oxobutyrate <=> TPP + 2-Aceto-2-hydroxybutanoate  (cytosol)
   Genes: NP_414620.1 and (NP_415040.1 or NP_415392.1 or NP_418127.1 or YP_025294.2)

6. (S)-2-Acetolactate pyruvate-lyase (carboxylating), EC 2.2.1.6, 4.1.3.18
   TPP + (2S)-2-hydroxy-2-methyl-3-oxobutanoate <=> Pyruvate + 2-Hydroxyethyl-ThPP  (cytosol)
   Genes: NP_414620.1 and (NP_415040.1 or NP_415392.1 or NP_418127.1 or YP_025294.2)

7. pyruvate:2-oxobutanoate acetaldehydetransferase (decarboxylating), EC 2.2.1.6, 4.1.3.18
   H+ + Pyruvate + 2-Oxobutyrate => CO2 + 2-Aceto-2-hydroxybutanoate  (cytosol)
   Genes: NP_414620.1 and (NP_415040.1 or NP_415392.1 or NP_418127.1 or YP_025294.2)

8. (S)-2-Aceto-2-hydroxybutanoate:NADP+ oxidoreductase (isomerizing), EC 1.1.1.86, 1.1.1.89
   2-Aceto-2-hydroxybutanoate <=> (R)-3-Hydroxy-3-methyl-2-oxopentanoate  (cytosol)
   Genes: NP_418222.1

9. (R)-2,3-Dihydroxy-3-methylpentanoate:NADP+ oxidoreductase (isomerizing), EC 1.1.1.86, 1.1.1.89
   NADP + 2,3-Dihydroxy-3-methylvalerate <=> H+ + NADPH + (R)-3-Hydroxy-3-methyl-2-oxopentanoate  (cytosol)
   Genes: NP_418222.1

10. ketol-acid reductoisomerase (2-Acetolactate), EC 1.1.1.86, 1.1.1.89
   H+ + NADPH + 2-Aceto-2-hydroxybutanoate <=> NADP + 2,3-Dihydroxy-3-methylvalerate  (cytosol)
   Genes: NP_418222.1

11. (R)-2,3-Dihydroxy-3-methylpentanoate hydro-lyase, EC 4.2.1.9
   2,3-Dihydroxy-3-methylvalerate => H2O + 3MOP  (cytosol)
   Genes: NP_414803.1 or NP_416365.1 or NP_418717.1 or YP_026248.1

12. L-Isoleucine:2-oxoglutarate aminotransferase, EC 2.6.1.42
   2-Oxoglutarate + L-Isoleucine <=> L-Glutamate + 3MOP  (cytosol)
   Genes: YP_026247.1

13. L-Leucine:2-oxoglutarate aminotransferase, EC 2.6.1.42
   2-Oxoglutarate + L-Leucine <=> L-Glutamate + 4MOP  (cytosol)
   Genes: YP_026247.1

14. L-Valine:2-oxoglutarate aminotransferase, EC 2.6.1.42
   2-Oxoglutarate + L-Valine <=> L-Glutamate + 3-Methyl-2-oxobutanoate  (cytosol)
   Genes: YP_026247.1

15. dihydroxy-acid dehydratase (2,3-dihydroxy-3-methylpentanoate), EC 4.2.1.9
   2,3-Dihydroxy-3-methylvalerate => H2O + (R)-2-Oxo-3-methylpentanoate  (cytosol)
   Genes: NP_414803.1 or NP_416365.1 or NP_418717.1 or YP_026248.1

16. pyruvate:pyruvate acetaldehydetransferase (decarboxylating), EC 2.2.1.6, 4.1.3.18
   H+ + 2 Pyruvate => CO2 + (2S)-2-hydroxy-2-methyl-3-oxobutanoate  (cytosol)
   Genes: NP_414620.1 and (NP_415040.1 or NP_415392.1 or NP_418127.1 or YP_025294.2)

17. (R)-2,3-Dihydroxy-3-methylbutanoate:NADP+ oxidoreductase (isomerizing), EC 1.1.1.86, 1.1.1.89
   NADP + (2R)-2,3-dihydroxy-3-methylbutanoate <=> H+ + NADPH + (2S)-2-hydroxy-2-methyl-3-oxobutanoate  (cytosol)
   Genes: NP_418222.1

18. (S)-2-Acetolactate methylmutase, EC 1.1.1.86, 1.1.1.89
   (2S)-2-hydroxy-2-methyl-3-oxobutanoate <=> 2-Oxo-3-hydroxyisovalerate  (cytosol)
   Genes: NP_418222.1

19. (R)-2,3-Dihydroxy-3-methylbutanoate:NADP+ oxidoreductase (isomerizing), EC 1.1.1.86, 1.1.1.89
   NADP + 2,3-Dihydroxy-isovalerate <=> H+ + NADPH + 2-Oxo-3-hydroxyisovalerate  (cytosol)
   Genes: NP_418222.1

20. 2,3-Dihydroxy-3-methylbutanoate:NADP+ oxidoreductase (isomerizing), EC 1.1.1.86, 1.1.1.89
   H+ + ALCTT + NADPH => NADP + 2,3-Dihydroxy-isovalerate  (cytosol)
   Genes: NP_418222.1

21. 2,3-Dihydroxy-3-methylbutanoate hydro-lyase, EC 4.2.1.9
   2,3-Dihydroxy-isovalerate => H2O + 3-Methyl-2-oxobutanoate  (cytosol)
   Genes: NP_414803.1 or NP_416365.1 or NP_418717.1 or YP_026248.1

22. L-threonine ammonia-lyase (2-oxobutanoate-forming), EC 4.3.1.19, 4.2.1.16
   L-Threonine => NH3 + 2-Oxobutyrate  (cytosol)
   Genes: NP_418220.1

23. (R)-2,3-Dihydroxy-3-methylbutanoate hydro-lyase, EC 4.2.1.9
   (2R)-2,3-dihydroxy-3-methylbutanoate => H2O + 3-Methyl-2-oxobutanoate  (cytosol)
   Genes: NP_414803.1 or NP_416365.1 or NP_418717.1 or YP_026248.1